Secondary transporters in an organism or community that the file does not name
Subsystem of SRR9275068.asm1 (Gibbons-Lab/2021_microbiome_course_data), a genome-scale metabolic model of an organism or community that the file does not name. It holds 7 reactions and 4 genes.
The model file names no subsystems; reactions are grouped by the subsystem or pathway that their identifiers have in BiGG, VMH, KEGG or MetaCyc, so a group may be only a fragment of its pathway.

- Cellobiose [extracellular space] + H+ [extracellular space] → Cellobiose [cytosol] + H+ [cytosol]. CELBt2, encoded by k141_36_11.
- Beta D-Galactose [extracellular space] + H+ [extracellular space] → Beta D-Galactose [cytosol] + H+ [cytosol]. GALt2_3, encoded by k141_36_11.
- Alpha D-glucose [extracellular space] + H+ [extracellular space] → Alpha D-glucose [cytosol] + H+ [cytosol]. GLCAt2, encoded by k141_36_11.
- H+ [extracellular space] + L-Malate [cytosol] → H+ [cytosol] + L-Malate [extracellular space]. MALt3r, encoded by k141_39_120.
- H+ [extracellular space] + Sodium [extracellular space] → H+ [cytosol] + Sodium [cytosol]. NAt6, encoded by k141_13_79.
- H+ [extracellular space] + D-Sorbitol [extracellular space] → H+ [cytosol] + D-Sorbitol [cytosol]. D sorbitol transport in via proton symport, encoded by k141_36_11.
- Uracil [extracellular space] + Xanthine [extracellular space] → Uracil [cytosol] + Xanthine [cytosol]. XANt3, encoded by k141_7_7.